Methionine and cysteine metabolism in Salmonella enterica subsp enterica serovar Agona str 19 F 03
Subsystem of AGORA2 Salmonella enterica subsp enterica serovar Agona str 19 F 03, a genome-scale metabolic model of Salmonella enterica subsp enterica serovar Agona str 19 F 03, version 2.01. It holds 29 reactions and 38 genes.

- 5 Methyltetrahydropteroyltri L glutamate + S-Adenosyl-L-homocysteine + proton <-> S-Adenosyl-L-methionine + Tetrahydropteroyltri L glutamate in the cytosol. Methyltransferase (EC 2.1.1.-), encoded by WP_000154181.1 or SA19_RS24295.
- 3 S-Adenosyl-L-methionine <-> 3 5-Methylthioadenosine + 4 proton + Nicotianamine in the cytosol. S-adenosyl-L-methionine:S-adenosyl-L-methionine 3-amino-3-carboxypropyltransferase, encoded by WP_001537831.1 or SA19_RS17675.
- S-Adenosyl-L-homocysteine + Water <-> Adenosine + L-homocysteine in the cytosol. Adenosylhomocysteinase (EC 3.3.1.1), encoded by WP_001007164.1.
- L-homocysteine + L-serine -> L-cystathionine + Water in the cytosol. Cystathionine Beta-Synthase (EC 4.2.1.22), encoded by 1265668.3.2398_5.peg or 1265668.3.2409_5.peg.
- L-cystathionine + Water -> L-homocysteine + Ammonium + Pyruvate in the cytosol. cystathionine b-lyase (EC 4.4.1.8), encoded by WP_000130270.1 or SA19_RS27900.
- 5-Methyltetrahydrofolate + L-homocysteine -> proton + L-methionine + 5,6,7,8-Tetrahydrofolate in the cytosol. Methionine Synthase (EC 2.1.1.13), encoded by 1265668.3.1411.peg.
- ATP + Water + L-methionine -> S-Adenosyl-L-methionine + hydrogenphosphate + Diphosphate in the cytosol. Methionine Adenosyltransferase (EC 2.5.1.6), encoded by SA19_RS07120.
- Water + L-methionine -> 2-Oxobutanoate + Methanethiol + Ammonium in the cytosol. methionine g lyase (EC 4.4.1.11), encoded by SA19_RS11500.
- Water + O-Succinyl-L-homoserine <-> 2-Oxobutanoate + proton + Ammonium + Succinate in the cytosol. O-succinylhomoserine lyase (elimination), reversible (EC 4.2.99.9), encoded by SA19_RS12955 or WP_000197213.1.
- L-cysteine + O-Succinyl-L-homoserine <-> L-cystathionine + proton + Succinate in the cytosol. O-succinylhomoserine lyase reversible (EC 4.2.99.9), encoded by WP_000197213.1 or SA19_RS12955.
- L-methionine <-> 2-Aminobut-2-enoate + Methanethiol in the cytosol. L-methionine methanethiol-lyase, encoded by SA19_RS11500.
- L-Methionine Sulfoxide + Reduced thioredoxin <-> Water + L-methionine + Oxidized thioredoxin in the cytosol. L-methionine-S-oxide reductase, reversible (EC 1.8.4.13, 1.8.4.14), encoded by SA19_RS26640.
- O-Acetyl-L-serine + Reduced thioredoxin + thiosulfate(2-) <-> Acetate + L-cysteine + proton + Sulfite + Oxidized thioredoxin in the cytosol. cysteine synthase (Thiosulfate) (EC 2.5.1.47), encoded by SA19_RS17675 or WP_001537831.1.
- L-cysteine + Water -> Hydrogen sulfide + Ammonium + Pyruvate in the cytosol. Cysteine Desulfhydrase (EC 4.4.1.1), encoded by WP_000130270.1 or SA19_RS27900.
- O-Acetyl-L-serine + Hydrogen sulfide -> Acetate + L-cysteine + proton in the cytosol. cysteine synthase (EC 2.5.1.47), encoded by 1265668.3.2398_5.peg or 1265668.3.2409_5.peg.
- 2-Oxoglutarate + L-cysteine <-> L-glutamate + 3-mercaptopyruvate in the cytosol. Cysteine Transaminase (EC 2.6.1.1, 2.6.1.3), encoded by WP_000612080.1.
- 2-keto-4-methylthiobutyrate + L-glutamate -> 2-Oxoglutarate + L-methionine in the cytosol. 2-keto-4-methylthiobutyrate transamination (EC 2.6.1.5, 2.6.1.57), encoded by SA19_RS15025.
- 3-mercaptopyruvate + Sulfite -> Pyruvate + thiosulfate(2-) in the cytosol. 3-Mercaptopyruvate:Cyanide Sulfurtransferase (EC 2.8.1.2), encoded by WP_000090724.1 or SA19_RS25245.
- 3-Sulfolactate <-> proton + Pyruvate + Sulfite in the cytosol. 3-sulfolactate bisulfite-lyase, encoded by SA19_RS08380 or WP_001237787.1.
- 3-Mercaptolactate + Nicotinamide adenine dinucleotide <-> proton + 3-mercaptopyruvate + Nicotinamide adenine dinucleotide - reduced in the cytosol. 3-Mercaptolactate:NAD+ Oxidoreductase (EC 1.1.1.27), encoded by SA19_RS22510.
- hydrogen cyanide + 3-mercaptopyruvate -> proton + Pyruvate + thiocyanate in the cytosol. 3-Mercaptopyruvate Sulfurtransferase (EC 2.8.1.2), encoded by SA19_RS25245 or WP_000090724.1.
- O-Acetyl-L-homoserine + L-cysteine -> Acetate + L-cystathionine + proton in the cytosol. O-Acetyl-L-homoserine succinate-lyase (adding cysteine) (EC 2.5.1.48), encoded by 1265668.3.1364.peg.
- 5 Methyltetrahydropteroyltri L glutamate + L-homocysteine -> L-methionine + Tetrahydropteroyltri L glutamate in the cytosol. 5 methyltetrahydropteroyltriglutamate homocysteine S methyltransferase (EC 2.1.1.14), encoded by 1265668.3.3881_18.peg.
- S-Adenosyl-L-homocysteine + Water <-> Adenine + S-Ribosyl-L-homocysteine in the cytosol. S-adenosylhomocysteine nucleosidase reversible (EC 3.2.2.9), encoded by SA19_RS26365 and SA19_RS26365.
- S-Ribosyl-L-homocysteine -> 4,5-dihydroxy-2,3-pentanedione + L-homocysteine in the cytosol. S-ribosylhomocysteine cleavage enzyme (EC 4.4.1.21), encoded by SA19_RS08705 or WP_001130195.1.
- L-homoserine + Succinyl-CoA -> Coenzyme A + O-Succinyl-L-homoserine in the cytosol. homoserine O-succinyltransferase (EC 2.3.1.46), encoded by 1265668.3.1404.peg.
- Phosphoadenosine phosphosulfate + Reduced thioredoxin -> 2 proton + adenosine 3,5-bismonophosphate(4-) + Sulfite + Oxidized thioredoxin in the cytosol. RE3009C, encoded by (SA19_RS21630 and unknown gene) or (WP_031602644.1 or WP_024139570.1).
- Acetyl-CoA + L-serine -> O-Acetyl-L-serine + Coenzyme A in the cytosol. Serine acetyltransferase (EC 2.3.1.30), encoded by 1265668.3.1423_1.peg or 1265668.3.3480_1.peg.
- L-serine -> Ammonium + Pyruvate in the cytosol. L-Serine Ammonia-Lyase Ec:4.3.1.17, encoded by WP_000622082.1 or ((SA19_RS21790 or SA19_RS25985 or SA19_RS12055 or SA19_RS25650) and (SA19_RS12055 or SA19_RS25985 or SA19_RS25650 or SA19_RS21790)).